One subsystem of Published model iMM1415, a genome-scale metabolic model of Mus musculus: 8 reactions and 13 genes.
The model file names no subsystems; reactions are grouped by the subsystem or pathway that their identifiers have in BiGG, VMH, KEGG or MetaCyc, so a group may be only a fragment of its pathway.

1. GTHP
   2 Reduced glutathione + Hydrogen peroxide ⇌ Oxidized glutathione + 2 H2O  (cytosol)
   Genes: Prdx2 or Prdx1 or Gpx2 or Gpx1 or Prdx1 or Gpx1 or Prdx1 or Prdx2 or Gpx4 or Prdx2

2. Glutathione peroxidase, EC 1.11.1.9
   2 Reduced glutathione + Hydrogen peroxide ⇌ Oxidized glutathione + 2 H2O  (extracellular)
   Genes: Gpx3 or Gpx6

3. Glutathione transport into mitochondria
   ATP C10H12N5O13P3 [cytosol] + Reduced glutathione [cytosol] + H2O [cytosol] ⇌ ADP C10H12N5O10P2 [cytosol] + Reduced glutathione [mitochondria] + H+ [cytosol] + Phosphate [cytosol]

4. Glutathione peroxidase  mitochondria, EC 1.11.1.9
   2 Reduced glutathione + Hydrogen peroxide ⇌ Oxidized glutathione + 2 H2O  (mitochondria)
   Genes: Prdx3 or Prdx3 or Gpx4

5. Alanyl aminopeptidase (cys-gly) (e), EC 3.4.11.1, 3.4.11.2, 3.4.11.23
   Cys Gly C5H10N2O3S + H2O → L-Cysteine + Glycine  (extracellular)
   Genes: Anpep

6. Gamma-glutamylcyclotransferase
   5 L Glutamyl L alanine C8H13N2O5 [extracellular] → 5-Oxoproline [cytosol] + L-Alanine [cytosol]
   Genes: 2655

7. OPAHir
   5-Oxoproline + ATP C10H12N5O13P3 + 2 H2O → ADP C10H12N5O10P2 + L-Glutamate + H+ + Phosphate  (cytosol)
   Genes: Oplah

8. G-glutamyltransferase (e)
   L-Alanine [cytosol] + Reduced glutathione [cytosol] → Cys Gly C5H10N2O3S [extracellular] + 5 L Glutamyl L alanine C8H13N2O5 [extracellular]
   Genes: 2679 or Ggt1 or Ggt1 or Ggt1

Genes: Anpep, 2655, Prdx2, Prdx1, Gpx2, Gpx1, Gpx4, Gpx3, Gpx6, Prdx3, 2679, Ggt1, Oplah

Subsystem: Glutathione metabolism